Fructose and mannose metabolism in an organism or community that the file does not name
Subsystem of SRR9220105.asm1 (Gibbons-Lab/2021_microbiome_course_data), a genome-scale metabolic model of an organism or community that the file does not name. It holds 8 reactions and 15 genes.
The model file names no subsystems; reactions are grouped by the subsystem or pathway that their identifiers have in BiGG, VMH, KEGG or MetaCyc, so a group may be only a fragment of its pathway.

- ATP + D-Galactose -> ADP + D-Galactose 6-phosphate + H+ in the cytosol. A6PAG, encoded by k141_401_464.
- CTP + D-Fructose 6-phosphate -> CDP + D-Fructose 1,6-bisphosphate + H+ in the cytosol. CD6P, encoded by k141_459_66.
- D-Fructose 1-phosphate <-> Dihydroxyacetone phosphate + D-Glyceraldehyde in the cytosol. D Fructose 1 phosphate D glyceraldehyde 3 phosphate lyase (EC 4.1.2.13), encoded by k141_128_7 or k141_420_249 or k141_420_26 or k141_420_365 or k141_5_143.
- D-Fructose 6-phosphate + ITP -> D-Fructose 1,6-bisphosphate + H+ + IDP in the cytosol. ID6P, encoded by k141_459_66.
- GTP + H+ + D-Mannose 1-phosphate -> GDP-D-mannose + Diphosphate in the cytosol. Mannose 1 phosphate guanylyltransferase (EC 2.7.7.13), encoded by k141_528_9 or k141_56_89 or k141_5_60.
- H+ [extracellular space] + L-Rhamnose [extracellular space] -> H+ [cytosol] + L-Rhamnose [cytosol]. L-rhamnose transport via proton symport, encoded by k141_278_72.
- NAD+ + D-Sorbitol -> D-Fructose + H+ + NADH in the cytosol. D sorbitol dehydrogenase  D fructose producing (EC 1.1.1.14, 1.1.1.15), encoded by k141_160_63 or k141_278_71 or k141_278_73 or k141_420_64.
- D-Fructose 6-phosphate + UTP -> D-Fructose 1,6-bisphosphate + H+ + UDP in the cytosol. UTP:D-fructose-6-phosphate 1-phosphotransferase EC:2.7.1.11, encoded by k141_459_66.